A KEGG organism pathway
Organism: Geomonas oryzisoli (Prokaryotes > Bacteria > Thermodesulfobacteriota > Geomonas)
Derived from the reference map by orthology, which does not show that the pathway is active here.
Only part of this genome's gene assignments is listed here. (part 4 of 7)

## Reaction sequence 49 (genes listed for only part of it)
(5) 7,8-Dihydroneopterin 3'-triphosphate <=> 6-Carboxy-5,6,7,8-tetrahydropterin. 7,8-Dihydroneopterin 3'-triphosphate + H2O <=> 6-Carboxy-5,6,7,8-tetrahydropterin + Acetaldehyde + Triphosphate (R09959, EC 4.1.2.50). Catalysed by 6-pyruvoyltetrahydropterin/6-carboxytetrahydropterin synthase: queD (KP004_13470).
(6) 6-Carboxy-5,6,7,8-tetrahydropterin <=> 7-Carboxy-7-carbaguanine. 6-Carboxy-5,6,7,8-tetrahydropterin <=> 7-Carboxy-7-carbaguanine + Ammonia (R10002, EC 4.3.99.3). Catalysed by 7-carboxy-7-deazaguanine synthase: KP004_13465.
(7) 7-Carboxy-7-carbaguanine <=> 7-Cyano-7-carbaguanine. 2 ATP + Ammonia + 7-Carboxy-7-carbaguanine <=> 2 AMP + 2 Diphosphate + 7-Cyano-7-carbaguanine (R09978, EC 6.3.4.20). Catalysed by 7-cyano-7-deazaguanine synthase: queC (KP004_00315).
(8) 7-Cyano-7-carbaguanine <=> 7-Aminomethyl-7-carbaguanine. Reaction R07605.

## Reaction sequence 50 (genes listed for only part of it)
(1) Glycine <=> L-Serine. 5,10-Methylenetetrahydrofolate + Glycine + H2O <=> Tetrahydrofolate + L-Serine (R00945, EC 2.1.2.1). Catalysed by glycine hydroxymethyltransferase: KP004_05085.
(2) L-Serine <=> Hydroxypyruvate. Reaction R00588.
(3) Hydroxypyruvate <=> D-Glycerate. D-Glycerate + NAD+ <=> Hydroxypyruvate + NADH + H+ (R01388, EC 1.1.1.29). Catalysed by glycerate dehydrogenase: KP004_11910, KP004_17480.
(4) D-Glycerate <=> 2-Phospho-D-glycerate. D-Glycerate + ATP <=> 2-Phospho-D-glycerate + ADP (R08572, EC 2.7.1.165). Catalysed by glycerate 2-kinase: KP004_17340.
(5) 2-Phospho-D-glycerate <=> Phosphoenolpyruvate. Reaction R00658 (eno), as in step 2 of reaction sequence 4.
(6) Phosphoenolpyruvate <=> Oxaloacetate. Reaction R00345 (KP004_20955), as in step 3 of reaction sequence 37.
(7) Oxaloacetate <=> (S)-Malate. Reaction R00342 (mdh), as in step 10 of reaction sequence 2.
(8) (S)-Malate <=> L-Malyl-CoA. Reaction R01256.
(9) L-Malyl-CoA <=> Glyoxylate. Reaction R00473.
(10) Glyoxylate <=> Glycine. Reaction R00588.

## Reaction sequence 51
(1) L-Glutamine <=> Carbamoyl phosphate. 2 ATP + L-Glutamine + HCO3- + H2O <=> 2 ADP + Orthophosphate + L-Glutamate + Carbamoyl phosphate (R00575, EC 6.3.5.5). Catalysed by carbamoyl-phosphate synthase large subunit: carB (KP004_11165); carbamoyl-phosphate synthase small subunit: carA (KP004_11175).
(2) Carbamoyl phosphate <=> N-Carbamoyl-L-aspartate. Carbamoyl phosphate + L-Aspartate <=> Orthophosphate + N-Carbamoyl-L-aspartate (R01397, EC 2.1.3.2). Catalysed by aspartate carbamoyltransferase catalytic subunit: KP004_11185.
(3) N-Carbamoyl-L-aspartate <=> (S)-Dihydroorotate. (S)-Dihydroorotate + H2O <=> N-Carbamoyl-L-aspartate (R01993, EC 3.5.2.3). Catalysed by dihydroorotase: KP004_11180.
(4) (S)-Dihydroorotate <=> Orotate. (S)-Dihydroorotate + NAD+ <=> Orotate + H+ + NADH (R01869, EC 1.3.1.14). Catalysed by dihydroorotate dehydrogenase (NAD+) catalytic subunit: KP004_10950.
(5) Orotate + 5-Phospho-alpha-D-ribose 1-diphosphate <=> Orotidine 5'-phosphate. Orotidine 5'-phosphate + Diphosphate <=> Orotate + 5-Phospho-alpha-D-ribose 1-diphosphate (R01870, EC 2.4.2.10). Catalysed by orotate phosphoribosyltransferase: pyrE (KP004_10600).
(6) Orotidine 5'-phosphate <=> UMP. Orotidine 5'-phosphate <=> UMP + CO2 (R00965, EC 4.1.1.23). Catalysed by orotidine-5'-phosphate decarboxylase: pyrF (KP004_06305).

## Reaction sequence 52
(1) UDP <=> dUDP. Reaction R02018 (KP004_14255), as in step 7 of reaction sequence 45.
(2) dUDP <=> dUTP. Reaction R02331 (ndk), as in step 8 of reaction sequence 45.
(3) dUTP <=> dUMP. dUTP + H2O <=> dUMP + Diphosphate (R02100, EC 3.6.1.23). Catalysed by dUTP diphosphatase: dut (KP004_13490).
(4) dUMP <=> dTMP. 5,10-Methylenetetrahydrofolate + dUMP + NADPH + H+ <=> Tetrahydrofolate + dTMP + NADP+ (R06613, EC 2.1.1.148). Catalysed by thymidylate synthase (FAD): thyX (KP004_00230).
(5) dTMP <=> dTDP. ATP + dTMP <=> ADP + dTDP (R02094, EC 2.7.4.9). Catalysed by dTMP kinase: tmk (KP004_04485).
(6) dTDP <=> dTTP. ATP + dTDP <=> ADP + dTTP (R02093, EC 2.7.4.6). Catalysed by nucleoside-diphosphate kinase: ndk.

## Reaction sequence 53 (genes listed for only part of it)
(1) Uroporphyrinogen III <=> Precorrin 2. Reaction R03194 (cobA), as in step 6 of reaction sequence 9.
(2) Precorrin 2 <=> Precorrin 3A. S-Adenosyl-L-methionine + Precorrin 2 <=> S-Adenosyl-L-homocysteine + Precorrin 3A + H+ (R03948, EC 2.1.1.130). Catalysed by precorrin-2/cobalt-factor-2 C20-methyltransferase: cobI.
(3) Precorrin 3A <=> Precorrin 3B. Reaction R05217.
(4) Precorrin 3B <=> Precorrin 4. Reaction R05180.
(5) Precorrin 4 <=> Precorrin 5. S-Adenosyl-L-methionine + Precorrin 4 <=> S-Adenosyl-L-homocysteine + Precorrin 5 (R05181, EC 2.1.1.133). Catalysed by precorrin-4/cobalt-precorrin-4 C11-methyltransferase: cobM.
(6) Precorrin 5 <=> Precorrin 6X. Reaction R05219.
(7) Precorrin 6X <=> Precorrin 6Y. Reaction R05150.
(8) Precorrin 6Y <=> Precorrin 8X. 2 S-Adenosyl-L-methionine + Precorrin 6Y <=> 2 S-Adenosyl-L-homocysteine + Precorrin 8X + CO2 (R05149, EC 2.1.1.132). Catalysed by precorrin-6B C5,15-methyltransferase / cobalt-precorrin-6B C5,C15-methyltransferase: cbiE.
(9) Precorrin 8X <=> Hydrogenobyrinate (R05177, EC 5.4.99.61). Catalysed by precorrin-8X/cobalt-precorrin-8 methylmutase: KP004_17075.
(10) Hydrogenobyrinate <=> Hydrogenobyrinate a,c diamide. Hydrogenobyrinate + 2 L-Glutamine + 2 ATP + 2 H2O <=> Hydrogenobyrinate a,c diamide + 2 Orthophosphate + 2 L-Glutamate + 2 ADP (R05224, EC 6.3.5.9). Catalysed by cobyrinic acid a,c-diamide synthase: KP004_18210.
(11) Hydrogenobyrinate a,c diamide <=> Cob(II)yrinate a,c diamide. Reaction R05227.

## Reaction sequence 54 (genes listed for only part of it)
(1) Sulfur-carrier protein <=> Adenylyl-[sulfur-carrier protein]. Reaction R07459.
(2) Adenylyl-[sulfur-carrier protein] <=> Thiocarboxy-[sulfur-carrier protein]. Reaction R07461.
(3) New starting compound: L-Tyrosine <=> Iminoglycine. Reaction R10246.
(4) 1-Deoxy-D-xylulose 5-phosphate + Iminoglycine + Thiocarboxy-[sulfur-carrier protein] <=> 2-[(2R,5Z)-2-Carboxy-4-methylthiazol-5(2H)-ylidene]ethyl phosphate. 1-Deoxy-D-xylulose 5-phosphate + Iminoglycine + Thiocarboxy-[sulfur-carrier protein] <=> 2-[(2R,5Z)-2-Carboxy-4-methylthiazol-5(2H)-ylidene]ethyl phosphate + Sulfur-carrier protein + 2 H2O (R10247, EC 2.8.1.10). Catalysed by thiazole synthase: KP004_02540.
(5) 2-[(2R,5Z)-2-Carboxy-4-methylthiazol-5(2H)-ylidene]ethyl phosphate <=> 2-(2-Carboxy-4-methylthiazol-5-yl)ethyl phosphate. Reaction R09977.
(6) New starting compound: Aminoimidazole ribotide <=> 4-Amino-2-methyl-5-(phosphooxymethyl)pyrimidine. Aminoimidazole ribotide + S-Adenosyl-L-methionine <=> 4-Amino-2-methyl-5-(phosphooxymethyl)pyrimidine + 5'-Deoxyadenosine + L-Methionine + Formate + CO (R03472, EC 4.1.99.17). Catalysed by phosphomethylpyrimidine synthase: thiC (KP004_16630).
(7) 4-Amino-2-methyl-5-(phosphooxymethyl)pyrimidine <=> 4-Amino-5-hydroxymethyl-2-methylpyrimidine diphosphate. ATP + 4-Amino-2-methyl-5-(phosphooxymethyl)pyrimidine <=> ADP + 4-Amino-5-hydroxymethyl-2-methylpyrimidine diphosphate (R04509, EC 2.7.4.7). Catalysed by hydroxymethylpyrimidine kinase / phosphomethylpyrimidine kinase / thiamine-phosphate diphosphorylase: thiD (KP004_16625).
(8) 4-Amino-5-hydroxymethyl-2-methylpyrimidine diphosphate + 2-(2-Carboxy-4-methylthiazol-5-yl)ethyl phosphate <=> Thiamin monophosphate. 4-Amino-5-hydroxymethyl-2-methylpyrimidine diphosphate + 2-(2-Carboxy-4-methylthiazol-5-yl)ethyl phosphate <=> Thiamin monophosphate + Diphosphate + CO2 (R10712, EC 2.5.1.3). Catalysed by thiamine-phosphate pyrophosphorylase: thiE (KP004_02535); hydroxymethylpyrimidine kinase / phosphomethylpyrimidine kinase / thiamine-phosphate diphosphorylase: thiD.
(9) Thiamin monophosphate <=> Thiamin diphosphate. ATP + Thiamin monophosphate <=> ADP + Thiamin diphosphate (R00617, EC 2.7.4.16). Catalysed by thiamine-monophosphate kinase: thiL (KP004_02305).

## Reaction sequence 55 (genes listed for only part of it)
(1) CO2 <=> CO. CO + H2O + 2 Oxidized ferredoxin <=> CO2 + 2 Reduced ferredoxin + 2 H+ (R07157, EC 1.2.7.4). Catalysed by anaerobic carbon-monoxide dehydrogenase iron sulfur subunit: KP004_20865; anaerobic carbon-monoxide dehydrogenase catalytic subunit: cooS (KP004_20870).
(2) From the substrate of step 1: CO2 <=> Formate. Formate + NADP+ <=> CO2 + NADPH + H+ (R00134, EC 1.17.1.10). Catalysed by formate dehydrogenase (NADP+) alpha subunit: KP004_02575; formate dehydrogenase (NADP+) beta subunit: KP004_02570.
(3) Formate + Tetrahydrofolate <=> 10-Formyltetrahydrofolate. Reaction R00943.
(4) 10-Formyltetrahydrofolate <=> 5,10-Methenyltetrahydrofolate. 5,10-Methenyltetrahydrofolate + H2O <=> 10-Formyltetrahydrofolate + H+ (R01655, EC 3.5.4.9). Catalysed by methylenetetrahydrofolate dehydrogenase (NADP+) / methenyltetrahydrofolate cyclohydrolase: KP004_06140, folD (KP004_12645).
(5) 5,10-Methenyltetrahydrofolate <=> 5,10-Methylenetetrahydrofolate. 5,10-Methylenetetrahydrofolate + NADP+ <=> 5,10-Methenyltetrahydrofolate + NADPH (R01220, EC 1.5.1.5). Catalysed by methylenetetrahydrofolate dehydrogenase (NADP+) / methenyltetrahydrofolate cyclohydrolase: KP004_06140, folD.
(6) 5,10-Methylenetetrahydrofolate <=> 5-Methyltetrahydrofolate. 5-Methyltetrahydrofolate + NAD+ <=> 5,10-Methylenetetrahydrofolate + NADH + H+ (R07168, EC 1.5.1.54). Catalysed by methylenetetrahydrofolate reductase (NADH): KP004_04010; methionine synthase / methylenetetrahydrofolate reductase (NADH): KP004_02345.
(7) CO + 5-Methyltetrahydrofolate => Tetrahydrofolate + Acetyl-CoA. Reaction R02289 then R08433 or R10243.

## Reaction sequence 56 (genes listed for only part of it)
(1) D-Glucose 1-phosphate <=> ADP-glucose. ATP + D-Glucose 1-phosphate <=> Diphosphate + ADP-glucose (R00948, EC 2.7.7.27). Catalysed by glucose-1-phosphate adenylyltransferase: glgC (KP004_15755).
(2) ADP-glucose <=> Amylose. ADP-glucose + Amylose <=> ADP + Amylose (R02421, EC 2.4.1.21). Catalysed by starch synthase: glgA (KP004_02105), glgA (KP004_16295).
(3) Amylose <=> Starch. Reaction R02110.
(4) Starch <=> Maltodextrin. Starch + n H2O <=> (n+1) Maltodextrin (R11261, EC 3.2.1.68). Catalysed by isoamylase: glgX (KP004_16155).
(5) Maltodextrin <=> 1-alpha-D-[(1->4)-alpha-D-Glucosyl](n-1)-alpha-D-glucopyranoside (R01824, EC 5.4.99.15). Catalysed by (1->4)-alpha-D-glucan 1-alpha-D-glucosylmutase: KP004_20280.
(6) 1-alpha-D-[(1->4)-alpha-D-Glucosyl](n-1)-alpha-D-glucopyranoside <=> alpha,alpha-Trehalose. 1-alpha-D-[(1->4)-alpha-D-Glucosyl](n-1)-alpha-D-glucopyranoside + H2O <=> alpha,alpha-Trehalose + Maltodextrin (R11256, EC 3.2.1.141). Catalysed by maltooligosyltrehalose trehalohydrolase: treZ (KP004_11775), treZ (KP004_20270).

## Reaction sequence 57 (genes listed for only part of it)
(1) Sedoheptulose 7-phosphate <=> D-glycero-beta-D-manno-Heptose 7-phosphate (R05645, EC 5.3.1.28). Catalysed by D-sedoheptulose 7-phosphate isomerase: gmhA (KP004_08225).
(2) D-glycero-beta-D-manno-Heptose 7-phosphate <=> D-glycero-beta-D-manno-Heptose 1,7-bisphosphate. ATP + D-glycero-beta-D-manno-Heptose 7-phosphate <=> ADP + D-glycero-beta-D-manno-Heptose 1,7-bisphosphate (R05646, EC 2.7.1.167). Catalysed by D-beta-D-heptose 7-phosphate kinase / D-beta-D-heptose 1-phosphate adenosyltransferase: hldE (KP004_15970).
(3) D-glycero-beta-D-manno-Heptose 1,7-bisphosphate <=> D-glycero-beta-D-manno-Heptose 1-phosphate. D-glycero-beta-D-manno-Heptose 1,7-bisphosphate + H2O <=> D-glycero-beta-D-manno-Heptose 1-phosphate + Orthophosphate (R05647, EC 3.1.3.82). Catalysed by D-glycero-D-manno-heptose 1,7-bisphosphate phosphatase: gmhB (KP004_08230).
(4) D-glycero-beta-D-manno-Heptose 1-phosphate <=> ADP-D-glycero-beta-D-manno-heptose. ATP + D-glycero-beta-D-manno-Heptose 1-phosphate <=> Diphosphate + ADP-D-glycero-beta-D-manno-heptose (R05644, EC 2.7.7.70). Catalysed by D-beta-D-heptose 7-phosphate kinase / D-beta-D-heptose 1-phosphate adenosyltransferase: hldE.
(5) ADP-D-glycero-beta-D-manno-heptose <=> ADP-L-glycero-beta-D-manno-heptose. Reaction R05176.

## Reaction sequence 58 (genes listed for only part of it)
(1) L-Valine <=> 3-Methyl-2-oxobutanoic acid. Reaction R01214 (KP004_02130), as in step 5 of reaction sequence 3.
(2) 3-Methyl-2-oxobutanoic acid <=> 2-Dehydropantoate. 5,10-Methylenetetrahydrofolate + 3-Methyl-2-oxobutanoic acid + H2O <=> Tetrahydrofolate + 2-Dehydropantoate (R01226, EC 2.1.2.11). Catalysed by 3-methyl-2-oxobutanoate hydroxymethyltransferase: panB (KP004_05480).
(3) 2-Dehydropantoate <=> (R)-Pantoate. Reaction R02472.
(4) New starting compound: L-Aspartate <=> beta-Alanine. L-Aspartate <=> beta-Alanine + CO2 (R00489, EC 4.1.1.11). Catalysed by aspartate 1-decarboxylase: KP004_05490.
(5) (R)-Pantoate + beta-Alanine <=> Pantothenate. ATP + (R)-Pantoate + beta-Alanine <=> AMP + Diphosphate + Pantothenate (R02473, EC 6.3.2.1). Catalysed by pantoate--beta-alanine ligase: panC (KP004_05485).

## Reaction sequence 59 (genes listed for only part of it)
(1) D-Erythrose 4-phosphate <=> 4-Phospho-D-erythronate. Reaction R01825.
(2) 4-Phospho-D-erythronate <=> 2-Oxo-3-hydroxy-4-phosphobutanoate. Reaction R04210.
(3) 2-Oxo-3-hydroxy-4-phosphobutanoate <=> O-Phospho-4-hydroxy-L-threonine. Reaction R05085.
(4) O-Phospho-4-hydroxy-L-threonine <=> 2-Amino-3-oxo-4-phosphonooxybutyrate. O-Phospho-4-hydroxy-L-threonine + NAD+ <=> 2-Amino-3-oxo-4-phosphonooxybutyrate + NADH + H+ (R05681, EC 1.1.1.262). Catalysed by 4-hydroxythreonine-4-phosphate dehydrogenase: pdxA (KP004_20890).
(5) 2-Amino-3-oxo-4-phosphonooxybutyrate <=> 3-Amino-2-oxopropyl phosphate. 2-Amino-3-oxo-4-phosphonooxybutyrate <=> 3-Amino-2-oxopropyl phosphate + CO2 (R07406, EC 1.1.1.262). Catalysed by 4-hydroxythreonine-4-phosphate dehydrogenase: pdxA.
(6) 3-Amino-2-oxopropyl phosphate <=> Pyridoxine phosphate. 3-Amino-2-oxopropyl phosphate + 1-Deoxy-D-xylulose 5-phosphate <=> Pyridoxine phosphate + Orthophosphate + 2 H2O (R05838, EC 2.6.99.2). Catalysed by pyridoxine 5-phosphate synthase: KP004_07620.
(7) Pyridoxine phosphate <=> Pyridoxal phosphate. Pyridoxine phosphate + Oxygen <=> Hydrogen peroxide + Pyridoxal phosphate (R00278, EC 1.4.3.5). Catalysed by pyridoxamine 5'-phosphate oxidase: KP004_04285.

## Reaction sequence 60
(1) Nitrate <=> Nitrite. Nitrite + Acceptor + H2O <=> Nitrate + Reduced acceptor (R00798, EC 1.7.99.-). Catalysed by nitrate reductase / nitrite oxidoreductase, alpha subunit: KP004_07920; nitrate reductase / nitrite oxidoreductase, beta subunit: narH (KP004_07915); nitrate reductase gamma subunit: KP004_07905; nitrate reductase (cytochrome): KP004_18955; nitrate reductase (cytochrome), electron transfer subunit: KP004_18970. Alternatively: Nitrate + Hydroquinone <=> Nitrite + Quinone + H2O (R09497, EC 1.7.5.1). Catalysed by nitrate reductase / nitrite oxidoreductase, alpha subunit: KP004_07920; nitrate reductase / nitrite oxidoreductase, beta subunit: narH; nitrate reductase gamma subunit: KP004_07905. Alternatively: 2 Ferrocytochrome + Nitrate <=> 2 Ferricytochrome + Nitrite + H2O (R03071, EC 1.9.6.1). Catalysed by nitrate reductase (cytochrome): KP004_18955.
(2) Nitrite <=> Ammonia. Ammonia + 2 H2O + 6 Ferricytochrome c <=> Nitrite + 6 Ferrocytochrome c + 6 H+ (R05712, EC 1.7.2.2). Catalysed by nitrite reductase (cytochrome c-552): KP004_05915, KP004_06080, KP004_09325.

## Reaction sequence 61 (genes listed for only part of it)
(1) GTP <=> (8S)-3',8-Cyclo-7,8-dihydroguanosine 5'-triphosphate. GTP + S-Adenosyl-L-methionine + Reduced acceptor <=> (8S)-3',8-Cyclo-7,8-dihydroguanosine 5'-triphosphate + 5'-Deoxyadenosine + L-Methionine + Acceptor (R09394, EC 4.1.99.22). Catalysed by GTP 3',8-cyclase: moaA (KP004_10315), moaA (KP004_13285).
(2) (8S)-3',8-Cyclo-7,8-dihydroguanosine 5'-triphosphate <=> Precursor Z. (8S)-3',8-Cyclo-7,8-dihydroguanosine 5'-triphosphate + H2O <=> Precursor Z + Diphosphate (R11372, EC 4.6.1.17). Catalysed by cyclic pyranopterin monophosphate synthase: moaC (KP004_10325).
(3) Precursor Z <=> Molybdopterin. Reaction R09395.
(4) Molybdopterin <=> Adenylated molybdopterin. ATP + Molybdopterin <=> Diphosphate + Adenylated molybdopterin (R09726, EC 2.7.7.75). Catalysed by molybdopterin adenylyltransferase: KP004_10330.
(5) Adenylated molybdopterin <=> Molybdoenzyme molybdenum cofactor. Adenylated molybdopterin + Molybdate <=> Molybdoenzyme molybdenum cofactor + AMP + H2O (R09735, EC 2.10.1.1). Catalysed by molybdopterin molybdotransferase: KP004_05995, KP004_10320, KP004_13310.

## Reaction sequence 62 (genes listed for only part of it)
(1) L-Lysine <=> Cadaverine. Reaction R00462.
(2) Cadaverine <=> 5-Aminopentanal. Cadaverine + 2-Oxoglutarate <=> 5-Aminopentanal + L-Glutamate (R12214, EC 2.6.1.82). Catalysed by putrescine aminotransferase: KP004_09060, KP004_09095.
(3) 5-Aminopentanal <=> 5-Aminopentanoate. Reaction R12215.
(4) 5-Aminopentanoate <=> 5-Oxopentanoate. 5-Aminopentanoate + 2-Oxoglutarate <=> 5-Oxopentanoate + L-Glutamate (R02274, EC 2.6.1.48). Catalysed by 4-aminobutyrate aminotransferase / (S)-3-amino-2-methylpropionate transaminase / 5-aminovalerate transaminase: gabT (KP004_09080), gabT (KP004_17425).
(5) 5-Oxopentanoate <=> Glutarate. 5-Oxopentanoate + NAD+ + H2O <=> Glutarate + NADH + H+ (R02401, EC 1.2.1.20). Catalysed by succinate-semialdehyde dehydrogenase / glutarate-semialdehyde dehydrogenase: gabD (KP004_13575).
(6) Glutarate + 2-Oxoglutarate <=> (S)-2-Hydroxyglutarate + Succinate. Reaction R12216.
(7) (S)-2-Hydroxyglutarate <=> 2-Oxoglutarate. (S)-2-Hydroxyglutarate + Quinone <=> 2-Oxoglutarate + Hydroquinone (R12217, EC 1.1.5.13). Catalysed by (S)-2-hydroxyglutarate dehydrogenase: lhgO (KP004_09120).

## Reaction sequence 63 (genes listed for only part of it)
(1) AMP <=> IMP. Reaction R00181.
(2) IMP <=> Inosine. IMP + H2O <=> Inosine + Orthophosphate (R01126, EC 3.1.3.5, 3.1.3.-). Catalysed by 5'/3'-nucleotidase: surE (KP004_07400); GMP/IMP 5'-nucleotidase: yrfG (KP004_13550).
(3) From the substrate of step 1: AMP <=> Adenosine. AMP + H2O <=> Adenosine + Orthophosphate (R00183, EC 3.1.3.5). Catalysed by 5'/3'-nucleotidase: surE.
(4) Adenosine <=> Inosine. Adenosine + H2O <=> Inosine + Ammonia (R01560, EC 3.5.4.4). Catalysed by adenosine deaminase: KP004_14405; purine-nucleoside/S-methyl-5'-thioadenosine phosphorylase / adenosine deaminase: pgeF (KP004_16280).
(5) Inosine <=> Hypoxanthine. Inosine + Orthophosphate <=> Hypoxanthine + alpha-D-Ribose 1-phosphate (R01863, EC 2.4.2.1). Catalysed by purine-nucleoside/S-methyl-5'-thioadenosine phosphorylase / adenosine deaminase: pgeF; purine/pyrimidine-nucleoside phosphorylase: KP004_05230.
(6) Hypoxanthine <=> Xanthine. Reaction R01768 or R01769.
(7) Xanthine <=> Urate. Reaction R02103 or R02107.

## Reaction sequence 64 (genes listed for only part of it)
(1) UDP-N-acetyl-alpha-D-glucosamine <=> UDP-N-acetyl-2-amino-2-deoxy-D-glucuronate. UDP-N-acetyl-alpha-D-glucosamine + 2 NAD+ + H2O <=> UDP-N-acetyl-2-amino-2-deoxy-D-glucuronate + 2 NADH + 2 H+ (R00421, EC 1.1.1.136). Catalysed by UDP-N-acetyl-D-glucosamine/UDP-N-acetyl-D-galactosamine dehydrogenase: KP004_11585, KP004_12110, KP004_12125.
(2) UDP-N-acetyl-2-amino-2-deoxy-D-glucuronate <=> UDP-2-acetamido-2-deoxy-alpha-D-ribo-hex-3-uluronate. UDP-N-acetyl-2-amino-2-deoxy-D-glucuronate + NAD+ <=> UDP-2-acetamido-2-deoxy-alpha-D-ribo-hex-3-uluronate + NADH + H+ (R10140, EC 1.1.1.335). Catalysed by UDP-N-acetyl-2-amino-2-deoxyglucuronate dehydrogenase: KP004_12105.
(3) UDP-2-acetamido-2-deoxy-alpha-D-ribo-hex-3-uluronate <=> UDP-2-acetamido-3-amino-2,3-dideoxy-alpha-D-glucuronate. UDP-2-acetamido-2-deoxy-alpha-D-ribo-hex-3-uluronate + L-Glutamate <=> UDP-2-acetamido-3-amino-2,3-dideoxy-alpha-D-glucuronate + 2-Oxoglutarate (R10141, EC 2.6.1.98). Catalysed by UDP-2-acetamido-2-deoxy-ribo-hexuluronate aminotransferase: KP004_12095.
(4) UDP-2-acetamido-3-amino-2,3-dideoxy-alpha-D-glucuronate <=> UDP-2,3-diacetamido-2,3-dideoxy-alpha-D-glucuronate. Acetyl-CoA + UDP-2-acetamido-3-amino-2,3-dideoxy-alpha-D-glucuronate <=> CoA + UDP-2,3-diacetamido-2,3-dideoxy-alpha-D-glucuronate (R10100, EC 2.3.1.201). Catalysed by UDP-2-acetamido-3-amino-2,3-dideoxy-glucuronate N-acetyltransferase: KP004_12100.
(5) UDP-2,3-diacetamido-2,3-dideoxy-alpha-D-glucuronate <=> UDP-2,3-diacetamido-2,3-dideoxy-alpha-D-mannuronate. Reaction R09600.

## Reaction sequence 65
(1) Chorismate <=> Prephenate (R01715, EC 5.4.99.5). Catalysed by chorismate mutase: KP004_11300; chorismate mutase / prephenate dehydratase: pheA (KP004_04225).
(2) Prephenate <=> Phenylpyruvate. Prephenate <=> Phenylpyruvate + H2O + CO2 (R01373, EC 4.2.1.51). Catalysed by chorismate mutase / prephenate dehydratase: pheA.
(3) Phenylpyruvate <=> L-Phenylalanine. L-Phenylalanine + 2-Oxoglutarate <=> Phenylpyruvate + L-Glutamate (R00694, EC 2.6.1.1, 2.6.1.9). Catalysed by histidinol-phosphate aminotransferase: hisC; aspartate aminotransferase: KP004_04105.

## Reaction sequence 66
(1) Chorismate <=> Prephenate. Reaction R01715 (KP004_11300, pheA), as in step 1 of reaction sequence 65.
(2) Prephenate <=> 3-(4-Hydroxyphenyl)pyruvate. Prephenate + NAD+ <=> 3-(4-Hydroxyphenyl)pyruvate + CO2 + NADH + H+ (R01728, EC 1.3.1.12). Catalysed by prephenate dehydrogenase: KP004_04230.
(3) 3-(4-Hydroxyphenyl)pyruvate <=> L-Tyrosine. L-Tyrosine + 2-Oxoglutarate <=> 3-(4-Hydroxyphenyl)pyruvate + L-Glutamate (R00734, EC 2.6.1.1, 2.6.1.9). Catalysed by histidinol-phosphate aminotransferase: hisC; aspartate aminotransferase: KP004_04105.

## Reaction sequence 67 (genes listed for only part of it)
(1) L-Glutamate <=> 4-Aminobutanoate. Reaction R00261.
(2) 4-Aminobutanoate <=> Succinate semialdehyde. 4-Aminobutanoate + 2-Oxoglutarate <=> Succinate semialdehyde + L-Glutamate (R01648, EC 2.6.1.19). Catalysed by 4-aminobutyrate aminotransferase: KP004_04960; 4-aminobutyrate aminotransferase / (S)-3-amino-2-methylpropionate transaminase / 5-aminovalerate transaminase: gabT.
(3) Succinate semialdehyde <=> Succinate. Succinate semialdehyde + NAD+ + H2O <=> Succinate + NADH + H+ (R00713, EC 1.2.1.16). Catalysed by succinate-semialdehyde dehydrogenase / glutarate-semialdehyde dehydrogenase: gabD. Alternatively: Succinate semialdehyde + NADP+ + H2O <=> Succinate + NADPH + H+ (R00714, EC 1.2.1.16, 1.2.1.79). Catalysed by succinate-semialdehyde dehydrogenase / glutarate-semialdehyde dehydrogenase: gabD.

## Reaction sequence 68
(1) Dimethylallyl diphosphate + Isopentenyl diphosphate <=> Geranyl diphosphate. Dimethylallyl diphosphate + Isopentenyl diphosphate <=> Diphosphate + Geranyl diphosphate (R01658, EC 2.5.1.1). Catalysed by geranylgeranyl diphosphate synthase, type II: KP004_13760.
(2) Geranyl diphosphate + Isopentenyl diphosphate <=> trans,trans-Farnesyl diphosphate. Geranyl diphosphate + Isopentenyl diphosphate <=> Diphosphate + trans,trans-Farnesyl diphosphate (R02003, EC 2.5.1.10). Catalysed by geranylgeranyl diphosphate synthase, type II: KP004_13760.
(3) trans,trans-Farnesyl diphosphate + Isopentenyl diphosphate <=> Geranylgeranyl diphosphate. trans,trans-Farnesyl diphosphate + Isopentenyl diphosphate <=> Diphosphate + Geranylgeranyl diphosphate (R02061, EC 2.5.1.29). Catalysed by geranylgeranyl diphosphate synthase, type II: KP004_13760.

## Reaction sequence 69 (genes listed for only part of it)
(1) L-Methionine <=> S-Adenosyl-L-methionine. Orthophosphate + Diphosphate + S-Adenosyl-L-methionine <=> ATP + L-Methionine + H2O (R00177, EC 2.5.1.6). Catalysed by S-adenosylmethionine synthetase: KP004_04120, metK (KP004_13340).
(2) S-Adenosyl-L-methionine <=> S-Adenosyl-L-homocysteine. S-Adenosyl-L-methionine + DNA cytosine <=> S-Adenosyl-L-homocysteine + 5-Methylcytosine in DNA (R04858, EC 2.1.1.37). Catalysed by DNA (cytosine-5)-methyltransferase 1: KP004_03240.
(3) S-Adenosyl-L-homocysteine <=> L-Homocysteine. S-Adenosyl-L-homocysteine + H2O <=> Adenosine + L-Homocysteine (R00192, EC 3.13.2.1). Catalysed by adenosylhomocysteinase: ahcY (KP004_13315).
(4) L-Serine + L-Homocysteine <=> L-Cystathionine. Reaction R01290.

## Reaction sequence 70 (genes listed for only part of it)
(1) Pimeloyl-[acyl-carrier protein] <=> 8-Amino-7-oxononanoate. Reaction R10124.
(2) New starting compound: Pimeloyl-CoA <=> 8-Amino-7-oxononanoate. Reaction R03210.
(3) 8-Amino-7-oxononanoate <=> 7,8-Diaminononanoate. S-Adenosyl-L-methionine + 8-Amino-7-oxononanoate <=> S-Adenosyl-4-methylthio-2-oxobutanoate + 7,8-Diaminononanoate (R03231, EC 2.6.1.62). Catalysed by adenosylmethionine---8-amino-7-oxononanoate aminotransferase: bioA (KP004_09260).
(4) 7,8-Diaminononanoate <=> Dethiobiotin. ATP + 7,8-Diaminononanoate + CO2 <=> ADP + Orthophosphate + Dethiobiotin (R03182, EC 6.3.3.3). Catalysed by dethiobiotin synthetase: bioD (KP004_09265).
(5) Dethiobiotin <=> Biotin. Dethiobiotin + Sulfur donor + 2 S-Adenosyl-L-methionine + 2 e- + 2 H+ <=> Biotin + 2 L-Methionine + 2 5'-Deoxyadenosine (R01078, EC 2.8.1.6). Catalysed by biotin synthase: bioB (KP004_09270).

## Reaction sequence 71 (genes listed for only part of it)
(1) Sulfate <=> Adenylyl sulfate. ATP + Sulfate <=> Diphosphate + Adenylyl sulfate (R00529, EC 2.7.7.4). Catalysed by bifunctional enzyme CysN/CysC: KP004_14760; sulfate adenylyltransferase subunit 1: cysN (KP004_10740), KP004_12080; sulfate adenylyltransferase subunit 2: cysD (KP004_10745), KP004_12085, KP004_14755.
(2) Adenylyl sulfate <=> 3'-Phosphoadenylyl sulfate. ATP + Adenylyl sulfate <=> ADP + 3'-Phosphoadenylyl sulfate (R00509, EC 2.7.1.25). Catalysed by adenylylsulfate kinase: cysC (KP004_14750); bifunctional enzyme CysN/CysC: KP004_14760.
(3) 3'-Phosphoadenylyl sulfate <=> Sulfite. Thioredoxin + 3'-Phosphoadenylyl sulfate <=> Thioredoxin disulfide + Sulfite + Adenosine 3',5'-bisphosphate (R02021, EC 1.8.4.8). Catalysed by phosphoadenosine phosphosulfate reductase: KP004_10750.
(4) Sulfite <=> Hydrogen sulfide. Reaction R00858 or R00859.

## Reaction sequence 72 (genes listed for only part of it)
(1) Pyruvate <=> (R)-2-Methylmalate. Reaction R07399.
(2) (R)-2-Methylmalate <=> 2-Methylmaleate. (R)-2-Methylmalate <=> 2-Methylmaleate + H2O (R03896, EC 4.2.1.35). Catalysed by 3-isopropylmalate/(R)-2-methylmalate dehydratase large subunit: KP004_07105; 3-isopropylmalate/(R)-2-methylmalate dehydratase small subunit: KP004_07110.
(3) 2-Methylmaleate <=> D-erythro-3-Methylmalate. 2-Methylmaleate + H2O <=> D-erythro-3-Methylmalate (R03898, EC 4.2.1.35). Catalysed by 3-isopropylmalate/(R)-2-methylmalate dehydratase large subunit: KP004_07105; 3-isopropylmalate/(R)-2-methylmalate dehydratase small subunit: KP004_07110.
(4) D-erythro-3-Methylmalate <=> 2-Oxobutanoate. 2-Oxobutanoate + CO2 + NADH + H+ <=> D-erythro-3-Methylmalate + NAD+ (R00994, EC 1.1.1.85). Catalysed by 3-isopropylmalate dehydrogenase: leuB.

## Reaction sequence 73 (genes listed for only part of it)
(1) 5-(2-Hydroxyethyl)-4-methylthiazole <=> 4-Methyl-5-(2-phosphooxyethyl)thiazole. Reaction R04448.
(2) New starting compound: 4-Amino-5-hydroxymethyl-2-methylpyrimidine <=> 4-Amino-2-methyl-5-(phosphooxymethyl)pyrimidine. ATP + 4-Amino-5-hydroxymethyl-2-methylpyrimidine <=> ADP + 4-Amino-2-methyl-5-(phosphooxymethyl)pyrimidine (R03471, EC 2.7.1.49). Catalysed by hydroxymethylpyrimidine kinase / phosphomethylpyrimidine kinase / thiamine-phosphate diphosphorylase: thiD.
(3) 4-Amino-2-methyl-5-(phosphooxymethyl)pyrimidine <=> 4-Amino-5-hydroxymethyl-2-methylpyrimidine diphosphate. Reaction R04509 (thiD), as in step 7 of reaction sequence 54.

This pathway is Metabolic pathways - Geomonas oryzisoli.
KEGG pathway ger01100
